Glycine, serine, alanine, and threonine metabolism in Streptococcus pneumoniae R6
Subsystem of AGORA2 Streptococcus pneumoniae R6, a genome-scale metabolic model of Streptococcus pneumoniae R6, version 2.01. It holds 11 reactions and 8 genes.

reaction | equation | compartment | EC | gene rule | PMID
ASPKi: aspartate kinase, irreversible | L-aspartate + ATP -> 4-Phospho-L-aspartate + ADP | cytosol | - | 171101.6.415.peg | -
ASAD: aspartate-semialdehyde dehydrogenase | L-Aspartate 4-semialdehyde + NADP+ + phosphate <-> 4-Phospho-L-aspartate + H+ + NADPH | cytosol | 1.2.1.11 | 171101.6.1005_2.peg | -
HSDx: homoserine dehydrogenase (NADH) | L-homoserine + NAD+ <-> L-Aspartate 4-semialdehyde + H+ + NADH | cytosol | 1.1.1.3 | 171101.6.1324.peg | -
HSDy: homoserine dehydrogenase (NADPH) | L-homoserine + NADP+ <-> L-Aspartate 4-semialdehyde + H+ + NADPH | cytosol | 1.1.1.3 | 171101.6.1324.peg | -
HSK: homoserine kinase | ATP + L-homoserine -> ADP + H+ + O-phosphonato-L-homoserine(2-) | cytosol | 2.7.1.39 | 171101.6.1323_6.peg | -
THRS: Threonine Synthase | H2O + O-phosphonato-L-homoserine(2-) -> phosphate + L-threonine | cytosol | 4.2.3.1 | 171101.6.2027.peg | -
THRD_L: L-Threonine Deaminase | L-threonine -> 2-Oxobutanoate + Ammonium | cytosol | 4.3.1.19 | 171101.6.449_3.peg | -
PGCDr: 3-Phospho-D-glycerateNAD+ 2-oxidoreductase | 3-Phospho-D-glycerate + NAD+ <-> 3-phosphonatooxypyruvate(3-) + H+ + NADH | cytosol | 1.1.1.95 | - | -
PSERT: Phosphoserine Transaminase | 3-phosphonatooxypyruvate(3-) + L-glutamate -> 2-Oxoglutarate + O-Phospho-L-serine | cytosol | 2.6.1.52 | - | -
PSP_L: Phosphoserine Phosphatase (L-Serine) | H2O + O-Phospho-L-serine -> phosphate + L-serine | cytosol | 3.1.3.3 | 171101.6.1121_4.peg | -
GHMT2r: Glycine Hydroxymethyltransferase, Reversible | L-serine + 5,6,7,8-Tetrahydrofolate <-> Glycine + H2O + 5,10-Methylenetetrahydrofolate | cytosol | 2.1.2.1 | 171101.6.1015.peg | -